# Cardiolipin Biosynthesis CL(a-13:0/a-13:0/i-13:0/i-12:0)[rac] (SMP0588894)

Organism: Rattus norvegicus
Category: Metabolite Pathway / Metabolic
Propagated by homology from SMP0356288

## Summary
Cardiolipin (CL) is an important component of the inner mitochondrial membrane where it constitutes about 20% of the total lipid composition. It is essential for the optimal function of numerous enzymes that are involved in mitochondrial energy metabolism (Wikipedia). Cardiolipin biosynthesis occurs mainly in the mitochondria, but there also exists an alternative synthesis route for CDP-diacylglycerol that takes place in the endoplasmic reticulum. This second route may supplement this pathway. All membrane-localized enzymes are coloured dark green in the image. First, dihydroxyacetone phosphate (or glycerone phosphate) from glycolysis is used by the cytosolic enzyme glycerol-3-phosphate dehydrogenase [NAD(+)] to synthesize sn-glycerol 3-phosphate. Second, the mitochondrial outer membrane enzyme glycerol-3-phosphate acyltransferase esterifies an acyl-group to the sn-1 position of sn-glycerol 3-phosphate to form 1-acyl-sn-glycerol 3-phosphate (lysophosphatidic acid or LPA). Third, the enzyme 1-acyl-sn-glycerol-3-phosphate acyltransferase converts LPA into phosphatidic acid (PA or 1,2-diacyl-sn-glycerol 3-phosphate) by esterifying an acyl-group to the sn-2 position of the glycerol backbone. PA is then transferred to the inner mitochondrial membrane to continue cardiolipin synthesis. Fourth, magnesium-dependent phosphatidate cytidylyltransferase catalyzes the conversion of PA into CDP-diacylglycerol. Fifth, CDP-diacylglycerol--glycerol-3-phosphate 3-phosphatidyltransferase synthesizes phosphatidylglycerophosphate (PGP). Sixth, phosphatidylglycerophosphatase and protein-tyrosine phosphatase dephosphorylates PGP to form phosphatidylglycerol (PG). Last, cardiolipin synthase catalyzes the synthesis of cardiolipin by transferring a phosphatidyl group from a second CDP-diacylglycerol to PG. It requires a divalent metal cation cofactor.

## References
PMID 15057822, PMID 22673903, PMID 15489334, PMID 15632090